# Cardiolipin Biosynthesis CL(16:1(9Z)/22:5(7Z,10Z,13Z,16Z,19Z)/22:5(7Z,10Z,13Z,16Z,19Z)/18:1(9Z)) (SMP0069335, PW070348)

Organism: Mus musculus
Category: Metabolite Pathway / Metabolic
Propagated by homology from SMP0027886

## Description
Cardiolipin (CL) is an important component of the inner mitochondrial membrane where it constitutes about 20% of the total lipid composition. It is essential for the optimal function of numerous enzymes that are involved in mitochondrial energy metabolism (Wikipedia). Cardiolipin biosynthesis occurs mainly in the mitochondria, but there also exists an alternative synthesis route for CDP-diacylglycerol that takes place in the endoplasmic reticulum. This second route may supplement this pathway. All membrane-localized enzymes are coloured dark green in the image. First, dihydroxyacetone phosphate (or glycerone phosphate) from glycolysis is used by the cytosolic enzyme glycerol-3-phosphate dehydrogenase [NAD(+)] to synthesize sn-glycerol 3-phosphate. Second, the mitochondrial outer membrane enzyme glycerol-3-phosphate acyltransferase esterifies an acyl-group to the sn-1 position of sn-glycerol 3-phosphate to form 1-acyl-sn-glycerol 3-phosphate (lysophosphatidic acid or LPA). Third, the enzyme 1-acyl-sn-glycerol-3-phosphate acyltransferase converts LPA into phosphatidic acid (PA or 1,2-diacyl-sn-glycerol 3-phosphate) by esterifying an acyl-group to the sn-2 position of the glycerol backbone. PA is then transferred to the inner mitochondrial membrane to continue cardiolipin synthesis. Fourth, magnesium-dependent phosphatidate cytidylyltransferase catalyzes the conversion of PA into CDP-diacylglycerol. Fifth, CDP-diacylglycerol--glycerol-3-phosphate 3-phosphatidyltransferase synthesizes phosphatidylglycerophosphate (PGP). Sixth, phosphatidylglycerophosphatase and protein-tyrosine phosphatase dephosphorylates PGP to form phosphatidylglycerol (PG). Last, cardiolipin synthase catalyzes the synthesis of cardiolipin by transferring a phosphatidyl group from a second CDP-diacylglycerol to PG. It requires a divalent metal cation cofactor.

## Proteins
Glycerol-3-phosphate acyltransferase 1, mitochondrial (Gpam, Q61586); Phosphatidylglycerophosphatase and protein-tyrosine phosphatase 1 (Ptpmt1, Q66GT5); CDP-diacylglycerol--glycerol-3-phosphate 3-phosphatidyltransferase, mitochondrial (Pgs1, Q8BHF7); Phosphatidate cytidylyltransferase 2 (Cds2, Q99L43); 1-acyl-sn-glycerol-3-phosphate acyltransferase epsilon (Agpat5, Q9D1E8); Cardiolipin synthase (CMP-forming) (Crls1, Q80ZM8); Glycerol-3-phosphate dehydrogenase [NAD(+)], cytoplasmic (Gpd1, P13707)

## Metabolites
CDP-DG(16:1(9Z)/22:5(7Z,10Z,13Z,16Z,19Z)); CDP-DG(22:5(7Z,10Z,13Z,16Z,19Z)/18:1(9Z)); CL(16:1(9Z)/22:5(7Z,10Z,13Z,16Z,19Z)/22:5(7Z,10Z,13Z,16Z,19Z)/18:1(9Z)); Clupanodonoyl-CoA; Coenzyme A; Cytidine monophosphate; Cytidine triphosphate; Dihydroxyacetone phosphate; Glycerol 3-phosphate; Hydrogen Ion; LPA(16:1(9Z)/0:0); NAD; NADH; PA(16:1(9Z)/22:5(7Z,10Z,13Z,16Z,19Z)); PG(16:1(9Z)/22:5(7Z,10Z,13Z,16Z,19Z)); PGP(16:1(9Z)/22:5(7Z,10Z,13Z,16Z,19Z)); Palmitoleyl-CoA; Phosphate; Pyrophosphate; Water

## Steps
1. NADH + Dihydroxyacetone phosphate + Hydrogen Ion => NAD + Glycerol 3-phosphate; catalysed by Glycerol-3-phosphate dehydrogenase [NAD(+)], cytoplasmic (Gpd1)
2. Palmitoleyl-CoA + Glycerol 3-phosphate => Coenzyme A + LPA(16:1(9Z)/0:0); catalysed by Glycerol-3-phosphate acyltransferase 1, mitochondrial (Gpam)
3. Clupanodonoyl-CoA + LPA(16:1(9Z)/0:0) => Coenzyme A + PA(16:1(9Z)/22:5(7Z,10Z,13Z,16Z,19Z)); catalysed by 1-acyl-sn-glycerol-3-phosphate acyltransferase epsilon (Agpat5)
4. Transport: PA(16:1(9Z)/22:5(7Z,10Z,13Z,16Z,19Z)) [Mitochondrial Outer Membrane] => PA(16:1(9Z)/22:5(7Z,10Z,13Z,16Z,19Z)) [Mitochondrial Inner Membrane]
5. PA(16:1(9Z)/22:5(7Z,10Z,13Z,16Z,19Z)) + Cytidine triphosphate => Pyrophosphate + CDP-DG(16:1(9Z)/22:5(7Z,10Z,13Z,16Z,19Z)); catalysed by Phosphatidate cytidylyltransferase 2 (Cds2); EC 2.7.7.41
6. Glycerol 3-phosphate + CDP-DG(16:1(9Z)/22:5(7Z,10Z,13Z,16Z,19Z)) => Cytidine monophosphate + PGP(16:1(9Z)/22:5(7Z,10Z,13Z,16Z,19Z)); catalysed by CDP-diacylglycerol--glycerol-3-phosphate 3-phosphatidyltransferase, mitochondrial (Pgs1); EC 2.7.8.5
7. PGP(16:1(9Z)/22:5(7Z,10Z,13Z,16Z,19Z)) + Water => PG(16:1(9Z)/22:5(7Z,10Z,13Z,16Z,19Z)) + Phosphate; catalysed by Phosphatidylglycerophosphatase and protein-tyrosine phosphatase 1 (Ptpmt1)
8. CDP-DG(22:5(7Z,10Z,13Z,16Z,19Z)/18:1(9Z)) + PG(16:1(9Z)/22:5(7Z,10Z,13Z,16Z,19Z)) => Cytidine monophosphate + CL(16:1(9Z)/22:5(7Z,10Z,13Z,16Z,19Z)/22:5(7Z,10Z,13Z,16Z,19Z)/18:1(9Z)); catalysed by Cardiolipin synthase (CMP-forming) (Crls1)

## Linked pathways
Glycolysis via Dihydroxyacetone phosphate

## References
PMID 22409430